One subsystem of AGORA2 Escherichia coli O26 H11 str CVM10026, a genome-scale metabolic model of Escherichia coli O26 H11 str CVM10026, version 2.01: 5 reactions and 3 genes.

1. Propanoate:CoA ligase (AMP-forming) irreversible
   ATP + H+ + Propionate => Propinol adenylate + Diphosphate  (cytosol)
   Genes: BC59_RS21635

2. Propinol Adenylate:Coa Ligase (AMP-Forming) Ec:6.2.1.17 Ec:6.2.1.1
   Propinol adenylate + CoA <=> AMP + H+ + Propanoyl-CoA  (cytosol)
   Genes: BC59_RS21635

3. ATP:(R)-Glycerate 3-Phosphotransferase Ec:2.7.1.31
   ATP + D-glycerate => 3-Phospho-D-glycerate + ADP + H+  (cytosol)
   Genes: BC59_RS17750

4. Isocitrate:NADP+ Oxidoreductase (Decarboxylating) Ec:1.1.1.42
   Isocitrate + NADP+ <=> oxalatosuccinate(3-) + H+ + NADPH  (cytosol)
   Genes: BC59_RS22750

5. Oxalosuccinate:NADP+ Oxidoreductase (Decarboxylating) Ec:1.1.1.42
   oxalatosuccinate(3-) + H+ => 2-Oxoglutarate + CO2  (cytosol)
   Genes: BC59_RS22750

Genes: BC59_RS22750, BC59_RS21635, BC59_RS17750

Subsystem: Unassigned